One subsystem of filtered-Reactions.tbl (DriesClose/Validation-PaRMMoSaHN), a genome-scale metabolic model of an organism or community that the file does not name: 5 reactions and 3 genes.

1. L-serine ammonia-lyase, EC 4.3.1.17, 4.2.1.13
   L-Serine -> Pyruvate + NH3  (cytosol)
   Genes: EGBHEG_08835 and EGBHEG_08840

2. L-Serine hydro-lyase (deaminating), EC 4.3.1.17, 4.2.1.13
   L-Serine <-> H2O + Dehydroalanine  (cytosol)
   Genes: EGBHEG_08835 and EGBHEG_08840

3. 2-Aminoacrylate aminohydrolase, EC 4.3.1.17, 4.2.1.13
   H2O + Dehydroalanine -> Pyruvate + NH3  (cytosol)
   Genes: EGBHEG_08835 and EGBHEG_08840

4. 5,10-Methylenetetrahydrofolate:glycine hydroxymethyltransferase, EC 2.1.2.1
   H2O + Glycine + 5-10-Methylenetetrahydrofolate <-> L-Serine + Tetrahydrofolate  (cytosol)
   Genes: EGBHEG_00590

5. 5,10-methylenetetrahydromethanopterin:glycine hydroxymethyltransferase, EC 2.1.2.1
   L-Serine + H4MPT -> H2O + Glycine + 5,10-Methylenetetrahydromethanopterin  (cytosol)
   Genes: EGBHEG_00590 Closed in the default model.

Genes: EGBHEG_08835, EGBHEG_08840, EGBHEG_00590

Subsystem: glycine betaine degradation I